CMP-pseudaminate biosynthesis in Pseudomonas mandelii
Subsystem of Pseudomonas_mandelii (AuReMe/HoloInteract), a genome-scale metabolic model of Pseudomonas mandelii. It holds 4 reactions and 4 genes.

1. UDP-2,4-diacetamido-2,4, 6-trideoxy-beta-L-altropyranose hydrolase (RXN-10001)
   UDP-2,4-diacetamido-2,4,6-trideoxy-β-L-altropyranose + H2O => H+ + 2,4-diacetamido-2,4,6-trideoxy-β-L-altropyranose + UDP  (cytosol)
   Genes: K3369_RS23315

2. pseudaminic acid synthase (RXN-10002)
   phosphoenolpyruvate + 2,4-diacetamido-2,4,6-trideoxy-β-L-altropyranose + H2O => pseudaminate + phosphate  (cytosol)
   Genes: K3369_RS23310

3. pseudaminic acid cytidylyltransferase (RXN-10003)
   pseudaminate + CTP => CMP-pseudaminate + diphosphate  (cytosol)
   Genes: K3369_RS23320

4. UDP-4-amino-4, 6-dideoxy-N-acetyl-beta-L-altrosamine transaminase (RXN-9999)
   UDP-4-amino-4,6-dideoxy-N-acetyl-β-L-altrosamine + 2-oxoglutarate <=> UDP-2-acetamido-2,6-dideoxy-β-L-arabino-hex-4-ulose + L-glutamate  (cytosol)
   Genes: K3369_RS23325